lipoic acid metabolism in Caenorhabditis elegans
Subsystem of mergedModel (LewisLabUCSD/celegans_reconciliation), a genome-scale metabolic model of Caenorhabditis elegans. It holds 4 reactions and 2 genes.

1. Lipoyl(octanoyl) transferase (R_RXN0_947_c)
   octanoyl-[acp] + non-lipoylated protein-lipoyl domain -> holo-[acp] + octanoylated protein lipoyl-domain  (cytosol)
   Note: Synonyms: none
citations:

2. RXN0 949 c (R_RXN0_949_c)
   2 sulfide(2-) + 2 S-Adenosyl-L-methionine + octanoylated protein lipoyl-domain -> 2 L-methionine + 2 5-deoxyadenosine + lipoylated protein lipoyl-domain  (cytosol)
   Genes: lias-1 [WBGene00010809]
   Note: Synonyms: none
proteins: M01F1.3
citations:

3. lipoate—protein ligase (R_RXN_8654_c)
   H+ + ATP + (R)-lipoate -> lipoyl-adenylate + Diphosphate  (cytosol)
   Note: Synonyms: LplA, lipoate protein ligase, lipoate-protein ligase A, LPL, LPL-B
citations:

4. lipoate—protein ligase (R_RXN_8655_c)
   lipoyl-adenylate + non-lipoylated protein-lipoyl domain -> AMP + lipoylated protein lipoyl-domain  (cytosol)
   Genes: gip-2 [WBGene00044008]
   Note: Synonyms: LplA, lipoate protein ligase, lipoate-protein ligase A, LPL, LPL-B
proteins: C45G3.3
citations: